Geraniol degradation in Herminiimonas arsenicoxydans
Subsystem of Path2Models BMID000000141491, a genome-scale metabolic model of Herminiimonas arsenicoxydans. It holds 4 reactions and 3 genes.
The model assigns no subsystems; reactions are grouped by the KEGG pathway of their KEGG reaction, so a group may be only a fragment of its pathway. Arrows are two-way because the pipeline did not curate directions.

1. 3-methylcrotonyl-CoA:acetyl-CoA C-acyltransferase, EC 2.3.1.16
   CoA + 5-methyl-3-oxo-4-hexenoyl-CoA <=> acetyl-CoA(4-) + 3-methylbut-2-enoyl-CoA  (intracellular)
   Genes: HEAR2836

2. 7-methyl-3-oxo-6-octenoyl-CoA:acetyl-CoA C-acyltransferase, EC 2.3.1.-, 2.3.1.16
   CoA + 7-methyl-3-oxooct-6-enoyl-CoA OK <=> acetyl-CoA(4-) + 5-methylhex-4-enoyl-CoA  (intracellular)
   Genes: HEAR2836

3. 3-hydroxy-5-methylhex-4-enoyl-CoA hydro-lyase, EC 4.2.1.-, 4.2.1.17
   H2O + (2E)-5-methylhexa-2,4-dienoyl-CoA <=> 3-hydroxy-5-methylhex-4-enoyl-CoA  (intracellular)
   Genes: HEAR0207

4. 3-hydroxy-3-(4-methylpent-3-en-1-yl)glutaryl-CoA acetate-lyase (7-methyl-3-oxooct-6-enoyl-CoA-forming), EC 4.1.3.26, 4.1.3.4
   4 H(+) + acetate + 7-methyl-3-oxooct-6-enoyl-CoA OK <=> 4 H(+) + 3-hydroxy-3-(4-methylpent-3-en-1-yl)glutaryl-CoA(5-)  (intracellular)
   Genes: HEAR0103